Lactobacillus ruminis ATCC 25644 (Tjmoutinho/Lactobacillus): Lysine biosynthesis
Organism: Ligilactobacillus ruminis ATCC 25644
7 reactions and 4 genes.
The model file names no subsystems; reactions are grouped by the subsystem or pathway that their identifiers have in BiGG, VMH, KEGG or MetaCyc, so a group may be only a fragment of its pathway.

- H2O + N-acetyl-LL-2,6-diaminopimelate <=> Acetate + LL-2,6-Diaminopimelate in the cytosol. N6-Acetyl-LL-2,6-diaminoheptanedioate amidohydrolase (EC 3.5.1.47), encoded by 525362_._3_._peg_._371.
- LL-2,6-Diaminopimelate <=> meso-2,6-Diaminopimelate in the cytosol. LL-2,6-Diaminoheptanedioate 2-epimerase (EC 5.1.1.7), encoded by 525362_._3_._peg_._1432.
- H+ + meso-2,6-Diaminopimelate <=> CO2 + L-Lysine in the cytosol. meso-2,6-diaminoheptanedioate carboxy-lyase (L-lysine-forming) (EC 4.1.1.20), encoded by 525362_._3_._peg_._898.
- ATP + meso-2,6-Diaminopimelate + UDP-N-acetylmuramoyl-L-alanyl-D-glutamate => ADP + Phosphate + H+ + UDP-N-acetylmuramoyl-L-alanyl-D-gamma-glutamyl-meso-2-6-diaminopimelate in the cytosol. UDP-N-acetylmuramoyl-L-alanyl-D-glutamate:(L)-meso-2,6-diaminoheptanedioate gamma-ligase (ADP-forming) (EC 6.3.2.13), no gene assigned.
- ATP + Ala-Ala + UDP-N-acetylmuramoyl-L-alanyl-D-gamma-glutamyl-meso-2-6-diaminopimelate => ADP + Phosphate + H+ + UDP-N-acetylmuramoyl-L-alanyl-D-glutamyl-6-carboxy-L-lysyl-D-alanyl- D-alanine in the cytosol. UDP-N-acetylmuramoyl-L-alanyl-D-glutamyl-meso-2,6-diaminoheptanedioate:D-alanyl-D-alanine ligase(ADP-forming) (EC 6.3.2.10, 6.3.2.15), no gene assigned.
- L-2-Amino-6-oxopimelate => H2O + H+ + tetrahydrodipicolinate in the cytosol. rxn03012 (EC 3.5.99.-), no gene assigned.
- H2O + Acetyl-CoA + tetrahydrodipicolinate <=> CoA + L-2-Acetamido-6-oxopimelate in the cytosol. Acetyl-CoA:L-2,3,4,5-tetrahydrodipicolinate N2-acetyltransferase (EC 2.3.1.89), encoded by 525362_._3_._peg_._372.